Nucleotide Salvage Pathway in an organism or community that the file does not name
Subsystem of NP_bin_27_pep (JianfengLiu1/Biohydrogen_GEMs_iMeta), a genome-scale metabolic model of an organism or community that the file does not name. It holds 45 reactions and 12 genes.
The model file names no subsystems; reactions are grouped by the subsystem or pathway that their identifiers have in BiGG, VMH, KEGG or MetaCyc, so a group may be only a fragment of its pathway.

reaction | equation | compartment | EC | gene rule | PMID
Adenine deaminase | Adenine + H2O + H+ -> Hypoxanthine + Ammonium | cytosol | 3.5.4.2 | NP_bin_27_GM001141 | -
Purine-nucleoside phosphorylase (Inosine) | Inosine + Phosphate <-> Hypoxanthine + Alpha-D-Ribose 1-phosphate | cytosol | 2.4.2.1, 2.4.2.15 | - | -
Purine-nucleoside phosphorylase (Guanosine) | Guanosine + Phosphate <-> Guanine + Alpha-D-Ribose 1-phosphate | cytosol | 2.4.2.1, 2.4.2.15 | - | -
Guanine phosphoribosyltransferase | Guanine + 5-Phospho-alpha-D-ribose 1-diphosphate -> GMP + Diphosphate | cytosol | 2.4.2.22, 2.4.2.7, 2.4.2.8 | NP_bin_27_GM002105 | -
Guanylate kinase (GMP:ATP) | ATP + GMP <-> ADP + GDP | cytosol | 2.7.4.8 | - | -
5'-nucleotidase (GMP) | GMP + H2O -> Guanosine + Phosphate | cytosol | 3.1.3.5 | NP_bin_27_GM000913 | -
Adentylate kinase (ITP) | AMP + ITP <-> ADP + IDP | cytosol | - | - | -
Adenine phosphoribosyltransferase | Adenine + 5-Phospho-alpha-D-ribose 1-diphosphate -> AMP + Diphosphate | cytosol | 2.4.2.7, 2.4.2.8 | NP_bin_27_GM002105 | -
Cytidylate kinase (CMP) | ATP + CMP <-> ADP + CDP | cytosol | 2.7.4.14, 2.7.4.25 | NP_bin_27_GM000974 | -
Nucleoside-diphosphate kinase (ATP:CDP) | ATP + CDP <-> ADP + CTP | cytosol | 2.7.4.6 | NP_bin_27_GM000352 | -
Ribonucleoside triphosphate reductase  CTP | CTP + Reduced thioredoxin -> DCTP + H2O + Oxidized thioredoxin | cytosol | 1.17.4.2 | NP_bin_27_GM001285 | -
DCTP deaminase | DCTP + H2O + H+ -> DUTP + Ammonium | cytosol | 3.5.4.13 | NP_bin_27_GM000206 or NP_bin_27_GM001739 | -
Nucleoside-diphosphate kinase (ATP:dUDP) | ATP + DUDP <-> ADP + DUTP | cytosol | 2.7.4.6 | NP_bin_27_GM000352 | -
Nucleoside-diphosphate kinase (ATP:dCDP) | ATP + DCDP <-> ADP + DCTP | cytosol | 2.7.4.6 | NP_bin_27_GM000352 | -
Cytidylate kinase (dCMP) | ATP + DCMP <-> ADP + DCDP | cytosol | 2.7.4.13, 2.7.4.14, 2.7.4.25 | NP_bin_27_GM000974 | -
Deoxyuridine kinase (ATP:Deoxyuridine) | ATP + Deoxyuridine -> ADP + DUMP + H+ | cytosol | 2.7.1.145, 2.7.1.21 | - | -
Thymidylate synthase | DUMP + 5,10-Methylenetetrahydrofolate -> 7,8-Dihydrofolate + DTMP | cytosol | 2.1.1.45 | - | -
DTMP kinase | ATP + DTMP <-> ADP + DTDP | cytosol | 2.7.4.12, 2.7.4.13, 2.7.4.9 | - | -
Nucleoside-diphosphate kinase (ATP:dTDP) | ATP + DTDP <-> ADP + DTTP | cytosol | 2.7.4.6 | NP_bin_27_GM000352 | -
5'-nucleotidase (dTMP) | DTMP + H2O -> Phosphate + Thymidine | cytosol | 3.1.3.35, 3.1.3.5, 3.1.3.89 | NP_bin_27_GM000913 | -
Thymidine phosphorylase | Phosphate + Thymidine <-> 2-Deoxy-D-ribose 1-phosphate + Thymine | cytosol | 2.4.2.2, 2.4.2.4 | NP_bin_27_GM000599 | -
Deoxyuridine phosphorylase | Deoxyuridine + Phosphate <-> 2-Deoxy-D-ribose 1-phosphate + Uracil | cytosol | 2.4.2.1, 2.4.2.2, 2.4.2.3, 2.4.2.4 | NP_bin_27_GM000599 | -
Uridylate kinase (dUMP) | ATP + DUMP <-> ADP + DUDP | cytosol | 2.7.4.13, 2.7.4.4, 2.7.4.9 | - | -
Nucleoside-diphosphate kinase (ATP:GDP) | ATP + GDP <-> ADP + GTP | cytosol | 2.7.4.6 | NP_bin_27_GM000352 | -
Nucleoside-diphosphate kinase (ATP:UDP) | ATP + UDP <-> ADP + UTP | cytosol | 2.7.4.6 | NP_bin_27_GM000352 | -
Ribonucleoside triphosphate reductase  UTP | Reduced thioredoxin + UTP -> DUTP + H2O + Oxidized thioredoxin | cytosol | 1.17.4.2 | NP_bin_27_GM001285 | -
Nucleoside-diphosphate kinase (ATP:dGDP) | ATP + DGDP <-> ADP + DGTP | cytosol | 2.7.4.6 | NP_bin_27_GM000352 | -
Nucleoside-diphosphate kinase (ATP:dADP) | ATP + DADP <-> ADP + DATP | cytosol | 2.7.4.6 | NP_bin_27_GM000352 | -
Nicotinate-nucleotide adenylyltransferase | ATP + H+ + Nicotinate D-ribonucleotide <-> Deamino-NAD+ + Diphosphate | cytosol | 2.7.7.1, 2.7.7.18 | NP_bin_27_GM000515 | -
5'-nucleotidase (UMP) | H2O + UMP -> Phosphate + Uridine | cytosol | 3.1.3.5 | NP_bin_27_GM000913 | -
5'-nucleotidase (UMP) | H2O + UMP -> Phosphate + Uridine | periplasm | 3.1.3.5 | NP_bin_27_GM000913 | -
5'-nucleotidase (dCMP) | DCMP + H2O -> Deoxycytidine + Phosphate | cytosol | 3.1.3.5, 3.1.3.89 | NP_bin_27_GM000913 | -
5'-nucleotidase (CMP) | CMP + H2O -> Cytidine + Phosphate | cytosol | 3.1.3.5, 3.1.3.91 | NP_bin_27_GM000913 | -
5'-nucleotidase (dAMP) | DAMP + H2O -> Deoxyadenosine + Phosphate | cytosol | 3.1.3.5, 3.1.3.89 | NP_bin_27_GM000913 | -
5'-nucleotidase (AMP) | AMP + H2O -> Adenosine + Phosphate | cytosol | 3.1.3.5 | NP_bin_27_GM000913 | -
5'-nucleotidase (dGMP) | DGMP + H2O -> Deoxyguanosine + Phosphate | cytosol | 3.1.3.5, 3.1.3.89 | NP_bin_27_GM000913 | -
Nucleoside-triphosphatase (GTP) | GTP + H2O -> GDP + H+ + Phosphate | cytosol | 3.6.1.15, 3.6.1.5, 3.6.5.1, 3.6.5.2, 3.6.5.3, 3.6.5.4, 3.6.5.5, 3.6.5.6 | NP_bin_27_GM000051 or NP_bin_27_GM001416 | -
Ribonucleoside triphosphate reductase  ATP | ATP + Reduced thioredoxin -> DATP + H2O + Oxidized thioredoxin | cytosol | 1.17.4.2 | NP_bin_27_GM001285 | -
Ribonucleoside triphosphate reductase  GTP | GTP + Reduced thioredoxin -> DGTP + H2O + Oxidized thioredoxin | cytosol | 1.17.4.2 | NP_bin_27_GM001285 | -
UMP kinase | ATP + UMP <-> ADP + UDP | cytosol | 2.7.4.14, 2.7.4.22, 2.7.4.4 | - | -
Insosine kinase | ATP + Inosine -> ADP + H+ + IMP | cytosol | 2.7.1.73 | - | -
5'-nucleotidase (IMP) | H2O + IMP -> Inosine + Phosphate | cytosol | 3.1.3.5, 3.1.3.99 | NP_bin_27_GM000913 | -
5'-nucleotidase (XMP) | H2O + Xanthosine 5'-phosphate -> Phosphate + Xanthosine | cytosol | 3.1.3.5 | NP_bin_27_GM000913 | -
Xanthosine hydrolase | H2O + Xanthosine -> D-Ribose + Xanthine | cytosol | 3.2.2.1 | - | -
Xanthine phosphoribosyltransferase | 5-Phospho-alpha-D-ribose 1-diphosphate + Xanthine -> Diphosphate + Xanthosine 5'-phosphate | cytosol | 2.4.2.22, 2.4.2.8 | - | -

Genes: NP_bin_27_GM001141, NP_bin_27_GM002105, NP_bin_27_GM000974, NP_bin_27_GM000206, NP_bin_27_GM001739, NP_bin_27_GM000599, NP_bin_27_GM000352, NP_bin_27_GM000515, NP_bin_27_GM000913, NP_bin_27_GM000051, NP_bin_27_GM001416, NP_bin_27_GM001285